Gut microbiome atlas model msp_1011: Propanoate metabolism
Organism: [Clostridium] sp. CAG:557 (metagenomic species pangenome msp_1011)
4 reactions.
The model file names no subsystems; reactions are grouped by the subsystem or pathway that their identifiers have in BiGG, VMH, KEGG or MetaCyc, so a group may be only a fragment of its pathway.

reaction | equation | compartment | EC | gene rule | PMID
acetyl-CoA:phosphate acetyltransferase | Phosphate + H+ + Propionyl-CoA ⇌ CoA + Propionyl phosphate | cytosol | 2.3.1.8 | - | -
ATP:acetate phosphotransferase | ADP + Propionyl phosphate → ATP + H+ + Propionate | cytosol | 2.7.2.1, 2.7.2.15 | - | -
1-Aminocyclopropane-1-carboxylate endolyase (deaminating) | H2O + 1-Aminocyclopropane-1-carboxylate → NH3 + 2-Oxobutyrate | cytosol | 3.5.99.7 | - | -
Glycerone-phosphate phospho-lyase | Glycerone-phosphate → Phosphate + H+ + 2-Oxopropanal | cytosol | 4.2.3.3 | - | -